08_mko_complete_model_V1 (xinlia/BuildGEM): Glycolysis / Gluconeogenesis
Organism: Methylomonas koyamae
22 reactions.
The model file names no subsystems; reactions are grouped by the subsystem or pathway that their identifiers have in BiGG, VMH, KEGG or MetaCyc, so a group may be only a fragment of its pathway.

1. Fructose-bisphosphate aldolase, EC 4.1.2.13
   Beta-D-Fructose 1,6-bisphosphate <=> Dihydroxyacetone phosphate + Glyceraldehyde 3-phosphate  (cytosol)

2. Triose-phosphate isomerase, EC 5.3.1.1
   Dihydroxyacetone phosphate <=> Glyceraldehyde 3-phosphate  (cytosol)

3. Glyceraldehyde-3-phosphate dehydrogenase, EC 1.2.1.12, 1.2.1.59
   Glyceraldehyde 3-phosphate + NAD+ + Phosphate <=> 3-Phospho-D-glyceroyl phosphate + H+ + NADH  (cytosol)

4. Phosphoglycerate kinase, EC 2.7.2.3
   ADP + 3-Phospho-D-glyceroyl phosphate <=> 3-Phospho-D-glycerate + ATP  (cytosol)

5. Phosphoglycerate mutase, EC 5.4.2.1, 5.4.2.11, 5.4.2.12
   3-Phospho-D-glycerate <=> D-Glycerate 2-phosphate  (cytosol)

6. Enolase, EC 4.2.1.11
   D-Glycerate 2-phosphate <=> Phosphoenolpyruvate + H2O  (cytosol)

7. Pyruvate kinase, EC 2.7.1.40
   ADP + H+ + Phosphoenolpyruvate => ATP + Pyruvate  (cytosol)

8. Pyruvate-ferredoxin oxidoreductase, EC 1.2.7.1, 1.2.7.11
   CoA + 2 Oxidized ferredoxin + Pyruvate <=> Acetyl-CoA + CO2 + 2 Reduced ferredoxin + H+  (cytosol)

9. Phosphoenolpyruvate synthase, EC 2.7.9.2
   ATP + H2O + Pyruvate <=> AMP + 2 H+ + Phosphoenolpyruvate + Phosphate  (cytosol)

10. phosphoenolpyruvate carboxykinase (diphosphate), EC 4.1.1.32
   Oxaloacetate + Diphosphate <=> CO2 + Phosphoenolpyruvate + Phosphate  (cytosol)

11. Pyruvate dehydrogenase (lipoamide), EC 1.2.4.1, 2.2.1.6, 4.1.1.1
   Thiamine diphosphate + H+ + Pyruvate => 2-(alpha-Hydroxyethyl)thiamine diphosphate + CO2  (cytosol)

12. Pyruvate dehydrogenase (lipoamide), EC 1.2.4.1
   Lipoamide + 2-(alpha-Hydroxyethyl)thiamine diphosphate => S-Acetyldihydrolipoamide + Thiamine diphosphate  (cytosol)

13. Glucokinase/hexokinase (glc-A), EC 2.7.1.1, 2.7.1.2
   D-Glucose + ATP => ADP + Alpha-D-glucose 6 phosphate + H+  (cytosol)

14. Glucose 6 phosphate isomerase, EC 5.3.1.9
   Beta-D-Fructose 6-phosphate <=> Alpha-D-glucose 6 phosphate  (cytosol)

15. Glucose-6-phosphate isomerase, EC 5.1.3.15, 5.3.1.9
   Alpha-D-glucose 6 phosphate <=> Beta D glucose 6 phosphate  (cytosol)

16. Phosphoglucomutase, EC 5.4.2.2, 5.4.2.5
   D-Glucose 1-phosphate <=> Alpha-D-glucose 6 phosphate  (cytosol)

17. Glucose-6-phosphate isomerase (g6p-A), EC 5.3.1.9
   Alpha-D-glucose 6 phosphate <=> Beta-D-Fructose 6-phosphate  (cytosol)

18. Glucokinase
   D-Glucose + ATP => ADP + Beta D glucose 6 phosphate + H+  (cytosol)

19. Alcohol dehydrogenase (ethanol, NADP), EC 1.1.1.1, 1.1.1.184, 1.1.1.2, 1.1.1.21, 1.1.1.71
   Ethanol + NADP+ <=> Acetaldehyde + H+ + NADPH  (cytosol)

20. Dihydrolipoamide dehydrogenase, EC 1.8.1.4
   Dihydrolipoamide + NAD+ <=> Lipoamide + NADH + H+  (cytosol)

21. Glycine-cleavage complex, EC 1.8.1.4
   Dihydrolipolprotein + NAD+ => Lipoylprotein + H+ + NADH  (cytosol)

22. Glucose-1-phosphate adenylyltransferase, EC 2.7.7.27
   ATP + D-Glucose 1-phosphate + H+ <=> ADPglucose + Diphosphate  (cytosol)